Published model STM_v1_0: Nucleotide Salvage Pathway
Organism: Salmonella enterica subsp. enterica serovar Typhimurium str. LT2
123 reactions and 57 genes.
The model file names no subsystems; reactions are grouped by the subsystem or pathway that their identifiers have in BiGG, VMH, KEGG or MetaCyc, so a group may be only a fragment of its pathway.

- 2-3-Cyclic-UMP + H2O → 3-UMP + H in the periplasm. 2 3 cyclic nucleotide phosphodiesterase UMP  periplasm (EC 3.1.4.16), encoded by cpdB.
- 3-UMP + H2O → Phosphate + Uridine in the periplasm. 3 nucleotidase UMP  periplasm (EC 3.1.3.6), encoded by cpdB.
- 2-3-Cyclic-CMP + H2O → 3-cmp + H in the periplasm. 2 3 cyclic nucleotide phosphodiesterase CMP  periplasm (EC 3.1.4.16), encoded by cpdB.
- 3-cmp + H2O → Cytidine + Phosphate in the periplasm. 3 nucleotidase CMP  periplasm (EC 3.1.3.6), encoded by cpdB or surE.
- 2-3-Cyclic-AMP + H2O → 3-AMP + H in the periplasm. 2 3 cyclic nucleotide phosphodiesterase AMP  periplasm (EC 3.1.4.16), encoded by cpdB.
- 3-AMP + H2O → Adenosine + Phosphate in the periplasm. 3 nucleotidase AMP  periplasm (EC 3.1.3.6), encoded by cpdB or surE.
- 2-3-Cyclic-GMP + H2O → 3-GMP + H in the periplasm. 2 3 cyclic nucleotide phosphodiesterase GMP  periplasm (EC 3.1.4.16), encoded by cpdB.
- 3-GMP + H2O → Guanosine + Phosphate in the periplasm. 3 nucleotidase GMP  periplasm (EC 3.1.3.6), encoded by cpdB.
- AMP + ATP → 2 ADP in the cytosol. adenylate kinase (EC 2.7.4.3), encoded by adk.
- AMP + GTP ⇌ ADP + GDP in the cytosol. adentylate kinase GTP (EC 2.7.4.10, 2.7.4.4), encoded by adk.
- ATP → cAMP + Diphosphate in the cytosol. adenylate cyclase (EC 4.6.1.1), encoded by cyaA.
- ADPribose + H2O → AMP + 2 H + alpha-D-Ribose-5-phosphate in the cytosol. ADPribose diphosphatase (EC 3.6.1.13), encoded by yqiE.
- AMP + H2O → Adenine + alpha-D-Ribose-5-phosphate in the cytosol. AMP nucleosidase (EC 3.2.2.4), encoded by amn.
- Adenine + 5-Phospho-alpha-D-ribose-1-diphosphate → AMP + Diphosphate in the cytosol. adenine phosphoribosyltransferase (EC 2.4.2.7, 2.4.2.8), encoded by apt.
- Adenosine + Phosphate ⇌ Adenine + alpha-D-Ribose-1-phosphate in the cytosol. purine nucleoside phosphorylase Adenosine (EC 2.4.2.1), encoded by deoD.
- Deoxyadenosine + Phosphate ⇌ 2-Deoxy-D-ribose-1-phosphate + Adenine in the cytosol. purine nucleoside phosphorylase Deoxyadenosine (EC 2.4.2.1), encoded by deoD.
- Deoxyuridine + Phosphate ⇌ 2-Deoxy-D-ribose-1-phosphate + Uracil in the cytosol. deoxyuridine phosphorylase (EC 2.4.2.1, 2.4.2.2, 2.4.2.3), encoded by deoA or deoD.
- Deoxyguanosine + Phosphate ⇌ 2-Deoxy-D-ribose-1-phosphate + Guanine in the cytosol. purine nucleoside phosphorylase Deoxyguanosine (EC 2.4.2.1, 2.4.2.4), encoded by xapA or deoD.
- Deoxyinosine + Phosphate ⇌ 2-Deoxy-D-ribose-1-phosphate + Hypoxanthine in the cytosol. purine nucleoside phosphorylase Deoxyinosine (EC 2.4.2.1, 2.4.2.4), encoded by deoD.
- Phosphate + Thymidine ⇌ 2-Deoxy-D-ribose-1-phosphate + Thymine in the cytosol. thymidine phosphorylase (EC 2.4.2.2, 2.4.2.4), encoded by deoA.
- Hypoxanthine + 5-Phospho-alpha-D-ribose-1-diphosphate → IMP + Diphosphate in the cytosol. hypoxanthine phosphoribosyltransferase Hypoxanthine (EC 2.4.2.8), encoded by gpt or hpt.
- H2O + IMP → Inosine + Phosphate in the cytosol. 5 nucleotidase IMP (EC 3.1.3.5, 3.1.3.99), encoded by surE.
- H2O + Inosine → Hypoxanthine + D-Ribose in the cytosol. Inosine hydrolase (EC 3.2.2.1, 3.2.2.2, 3.2.2.8), encoded by rihC.
- Inosine + Phosphate ⇌ Hypoxanthine + alpha-D-Ribose-1-phosphate in the cytosol. purine nucleoside phosphorylase Inosine (EC 2.4.2.1, 2.4.2.15), encoded by deoD.
- Guanosine + Phosphate ⇌ Guanine + alpha-D-Ribose-1-phosphate in the cytosol. purine nucleoside phosphorylase Guanosine (EC 2.4.2.1, 2.4.2.15), encoded by deoD.
- Guanine + 5-Phospho-alpha-D-ribose-1-diphosphate → GMP + Diphosphate in the cytosol. guanine phosphoribosyltransferase (EC 2.4.2.22, 2.4.2.7, 2.4.2.8), encoded by gpt or hpt.
- ATP + GMP ⇌ ADP + GDP in the cytosol. guanylate kinase GMPATP (EC 2.7.4.8), encoded by gmk.
- GMP + H2O → Guanosine + Phosphate in the cytosol. 5 nucleotidase GMP (EC 3.1.3.5), encoded by surE.
- ATP + Guanosine → ADP + GMP + H in the cytosol. guanosine kinase (EC 2.7.1.73), encoded by gsk.
- Phosphate + Xanthosine ⇌ alpha-D-Ribose-1-phosphate + Xanthine in the cytosol. purine nucleoside phosphorylase Xanthosine (EC 2.4.2.-, 2.4.2.1), encoded by xapA.
- Phosphate + Uridine ⇌ alpha-D-Ribose-1-phosphate + Uracil in the cytosol. pyrimidine nucleoside phosphorylase uracil (EC 2.4.2.2, 2.4.2.3), encoded by udp.
- 5-Phospho-alpha-D-ribose-1-diphosphate + Uracil → Diphosphate + UMP in the cytosol. uracil phosphoribosyltransferase (EC 2.4.2.9), encoded by upp.
- H2O + UMP → Phosphate + Uridine in the cytosol. 5 nucleotidase UMP (EC 3.1.3.5), encoded by STM4559.S or surE.
- GTP + Uridine → GDP + H + UMP in the cytosol. uridine kinase GTPUridine (EC 2.7.1.48), encoded by udk.
- ATP + UMP ⇌ ADP + UDP in the cytosol. UMP kinase (EC 2.7.4.14, 2.7.4.22, 2.7.4.4), encoded by cmk or pyrH.
- 5-Phospho-alpha-D-ribose-1-diphosphate + Xanthine → Diphosphate + Xanthosine-5-phosphate in the cytosol. xanthine phosphoribosyltransferase (EC 2.4.2.22, 2.4.2.8), encoded by gpt.
- H2O + Xanthosine-5-phosphate → Phosphate + Xanthosine in the cytosol. 5 nucleotidase XMP (EC 3.1.3.5), encoded by surE.
- H2O + Xanthosine → D-Ribose + Xanthine in the cytosol. Xanthosine hydrolase (EC 3.2.2.1), encoded by rihC.
- ATP + Inosine → ADP + H + IMP in the cytosol. insosine kinase (EC 2.7.1.73), encoded by gsk.
- P1-P4-Bis-5-adenosyl-tetraphosphate + H2O → 2 ADP + 2 H in the cytosol. Ap4A hydrolase (EC 3.6.1.41), encoded by apaH.
- P1-P5-Bis-5-adenosyl-pentaphosphate + H2O → ADP + ATP + 2 H in the cytosol. Ap5A hydrolase (EC 3.6.1.61), encoded by apaH.
- ATP + H2O + H → ITP + Ammonium in the cytosol. ATP amine hydrolysis spontaneous (EC 3.5.4.17, 3.5.4.18), spontaneous (no gene).
- AMP + ITP ⇌ ADP + IDP in the cytosol. adentylate kinase ITP, encoded by adk.
- H2O + ITP → H + IDP + Phosphate in the cytosol. nucleoside triphosphatase ITP (EC 3.6.1, 3.6.1.5), encoded by yjjX or yjeQ.
- H2O + ITP → H + IMP + Diphosphate in the cytosol. Nucleoside triphosphate pyrophosphorylase itp (EC 3.6.1.-, 3.6.1.8, 3.6.1.9), encoded by yggV.
- CMP + H2O → Cytosine + alpha-D-Ribose-5-phosphate in the cytosol. CMP nucleosidase (EC 3.2.2.10), no gene assigned.
- Cytosine + H2O + H → Ammonium + Uracil in the cytosol. Cytosine deaminase (EC 3.5.4.1), encoded by STM3334.
- ATP + CMP ⇌ ADP + CDP in the cytosol. cytidylate kinase CMP (EC 2.7.4.14, 2.7.4.25), encoded by cmk.
- ATP + CDP ⇌ ADP + CTP in the cytosol. nucleoside diphosphate kinase ATPCDP (EC 2.7.4.6), encoded by adk or ndk.
- CTP + H2O → CDP + H + Phosphate in the cytosol. nucleoside triphosphatase CTP (EC 3.6.1.15, 3.6.1.5), encoded by yjeQ.
- CDP + Reduced-thioredoxin → dCDP + H2O + Oxidized-thioredoxin in the cytosol. ribonucleoside diphosphate reductase CDP (EC 1.17.4.1), encoded by (nrdA and nrdB) or (nrdE and nrdF).
- ATP + dCMP ⇌ ADP + dCDP in the cytosol. cytidylate kinase dCMP (EC 2.7.4.13, 2.7.4.14, 2.7.4.25), encoded by cmk.
- ATP + dCDP ⇌ ADP + dCTP in the cytosol. nucleoside diphosphate kinase ATPdCDP (EC 2.7.4.6), encoded by ndk or adk.
- dCTP + H2O + H → dUTP + Ammonium in the cytosol. dCTP deaminase (EC 3.5.4.13), encoded by dcd.
- dUTP + H2O → dUMP + H + Diphosphate in the cytosol. dUTP diphosphatase (EC 3.6.1.-, 3.6.1.23, 3.6.1.9), encoded by dut.
- dUMP + H2O → Deoxyuridine + Phosphate in the cytosol. 5 nucleotidase dUMP (EC 3.1.3.5, 3.1.3.89), encoded by STM2332 or surE or STM4559.S.
- ATP + Deoxyuridine → ADP + dUMP + H in the cytosol. deoxyuridine kinase ATPDeoxyuridine (EC 2.7.1.145, 2.7.1.21), encoded by tdk.
- dUMP + 5-10-Methylenetetrahydrofolate → 7-8-Dihydrofolate + dTMP in the cytosol. thymidylate synthase (EC 2.1.1.45), encoded by thyA.
- ATP + dTMP ⇌ ADP + dTDP in the cytosol. dTMP kinase (EC 2.7.4.12, 2.7.4.13, 2.7.4.9), encoded by tmk.
- ATP + dTDP ⇌ ADP + dTTP in the cytosol. nucleoside diphosphate kinase ATPdTDP (EC 2.7.4.6), encoded by ndk or adk.
- dTTP + H2O → dTMP + H + Diphosphate in the cytosol. Nucleoside triphosphate pyrophosphorylase dttp (EC 3.6.1.19, 3.6.1.9), encoded by yfaO or mazG.
- dTMP + H2O → Phosphate + Thymidine in the cytosol. 5 nucleotidase dTMP (EC 3.1.3.35, 3.1.3.5, 3.1.3.89), encoded by STM2332 or surE or STM4559.S.
- ATP + Thymidine → ADP + dTMP + H in the cytosol. thymidine kinase ATPthymidine (EC 2.7.1.145, 2.7.1.21), encoded by tdk.
- ATP + dUMP ⇌ ADP + dUDP in the cytosol. uridylate kinase dUMP (EC 2.7.4.13, 2.7.4.4, 2.7.4.9), encoded by pyrH.
- ATP + dUDP ⇌ ADP + dUTP in the cytosol. nucleoside diphosphate kinase ATPdUDP (EC 2.7.4.6), encoded by adk or ndk.
- dCTP + H2O → dCMP + H + Diphosphate in the cytosol. Nucleoside triphosphate pyrophosphorylase dctp (EC 3.6.1.12, 3.6.1.65, 3.6.1.9), encoded by mazG or yfaO or STM1301.
- dCMP + H2O → Deoxycytidine + Phosphate in the cytosol. 5 nucleotidase dCMP (EC 3.1.3.5, 3.1.3.89), encoded by surE or STM2332.
- Deoxycytidine + H2O + H → Deoxyuridine + Ammonium in the cytosol. deoxycytidine deaminase (EC 3.5.4.5), encoded by cdd.
- CDP + glutaredoxin-reduced → dCDP + glutaredoxin-oxidized + H2O in the cytosol. ribonucleoside diphosphate reductase CDP  glutaredoxin, encoded by (ydhD and (nrdE and nrdF)) or (grxB and (nrdE and nrdF)) or (grxA and (nrdE and nrdF)) or (grxC and (nrdE and nrdF)).
- CTP + H2O → CMP + H + Diphosphate in the cytosol. Nucleoside triphosphate pyrophosphorylase ctp (EC 3.6.1.65, 3.6.1.8, 3.6.1.9), encoded by mazG or STM1301.
- CTP + flavodoxin-reduced → dCTP + flavodoxin-oxidized + H2O in the cytosol. ribonucleoside triphosphate reductase CTP  flavodoxin, encoded by (fldB and nrdD) or (fldA and fpr and nrdD and nrdG) or (fldA and nrdD) or (fldB and fpr and nrdD and nrdG).
- GTP + H2O + H → Ammonium + XTP in the cytosol. GTP amine hydrolysis spontaneous, spontaneous (no gene).
- H2O + XTP → H + Phosphate + XDP in the cytosol. nucleoside triphosphatase XTP (EC 3.6.1), encoded by yjjX.
- H2O + XTP → H + Diphosphate + Xanthosine-5-phosphate in the cytosol. Nucleoside triphosphate pyrophosphorylase xtp (EC 3.6.1.-, 3.6.1.66), encoded by yggV.
- ATP + GDP ⇌ ADP + GTP in the cytosol. nucleoside diphosphate kinase ATPGDP (EC 2.7.4.6), encoded by adk or ndk.
- ATP + UDP ⇌ ADP + UTP in the cytosol. nucleoside diphosphate kinase ATPUDP (EC 2.7.4.6), encoded by adk or ndk.
- H2O + UTP → H + Diphosphate + UMP in the cytosol. Nucleoside triphosphate pyrophosphorylase utp (EC 3.6.1.8, 3.6.1.9), encoded by mazG.
- flavodoxin-reduced + UTP → dUTP + flavodoxin-oxidized + H2O in the cytosol. ribonucleoside triphosphate reductase UTP  flavodoxin, encoded by (fldA and fpr and nrdD and nrdG) or (fldB and nrdD) or (fldA and nrdD) or (fldB and fpr and nrdD and nrdG).
- ATP + H + Nicotinate-D-ribonucleotide ⇌ Deamino-NAD + Diphosphate in the cytosol. nicotinate nucleotide adenylyltransferase (EC 2.7.7.1, 2.7.7.18), encoded by nadD.
- H2O + Xanthosine-5-phosphate → Phosphate + Xanthosine in the periplasm. 5 nucleotidase XMP (EC 3.1.3.5), encoded by ushA or aphA.
- H2O + IMP → Inosine + Phosphate in the periplasm. 5 nucleotidase IMP (EC 3.1.3.5, 3.1.3.99), encoded by aphA or ushA.
- dIMP + H2O → Deoxyinosine + Phosphate in the periplasm. 5 nucleotidase dIMP  periplasm, encoded by ushA or aphA.
- dUMP + H2O → Deoxyuridine + Phosphate in the periplasm. 5 nucleotidase dUMP (EC 3.1.3.5, 3.1.3.89), encoded by ushA or aphA.
- H2O + UMP → Phosphate + Uridine in the periplasm. 5 nucleotidase UMP (EC 3.1.3.5), encoded by aphA or ushA.
- dCMP + H2O → Deoxycytidine + Phosphate in the periplasm. 5 nucleotidase dCMP (EC 3.1.3.5, 3.1.3.89), encoded by ushA or aphA.
- CMP + H2O → Cytidine + Phosphate in the cytosol. 5 nucleotidase CMP (EC 3.1.3.5, 3.1.3.91), encoded by surE.
- Cytidine + H2O + H → Ammonium + Uridine in the cytosol. cytidine deaminase (EC 3.5.4.5), encoded by cdd.
- Cytidine + GTP → CMP + GDP + H in the cytosol. cytidine kinase GTP (EC 2.7.1.213, 2.7.1.48), encoded by udk.
- CMP + H2O → Cytidine + Phosphate in the periplasm. 5 nucleotidase CMP (EC 3.1.3.5, 3.1.3.91), encoded by aphA or ushA.
- dTMP + H2O → Phosphate + Thymidine in the periplasm. 5 nucleotidase dTMP (EC 3.1.3.35, 3.1.3.5, 3.1.3.89), encoded by ushA or aphA.
- dAMP + H2O → Deoxyadenosine + Phosphate in the periplasm. 5 nucleotidase dAMP (EC 3.1.3.5, 3.1.3.89), encoded by aphA or ushA.
- AMP + H2O → Adenosine + Phosphate in the cytosol. 5 nucleotidase AMP (EC 3.1.3.5), encoded by surE.
- Adenosine + H2O + H → Inosine + Ammonium in the cytosol. Adenosine deaminase (EC 3.5.4.4), encoded by add.
- Adenosine + ATP → ADP + AMP + H in the cytosol. adenosine kinase (EC 2.7.1.20, 2.7.1.74), encoded by adk.
- AMP + H2O → Adenosine + Phosphate in the periplasm. 5 nucleotidase AMP (EC 3.1.3.5), encoded by ushA or aphA.
- dGMP + H2O → Deoxyguanosine + Phosphate in the periplasm. 5 nucleotidase dGMP (EC 3.1.3.5, 3.1.3.89), encoded by ushA or aphA.
- GMP + H2O → Guanosine + Phosphate in the periplasm. 5 nucleotidase GMP (EC 3.1.3.5), encoded by aphA or ushA.
- GTP + H2O → GDP + H + Phosphate in the cytosol. nucleoside triphosphatase GTP (EC 3.6.1.15, 3.6.1.5, 3.6.5.1), encoded by yjeQ.
- GTP + H2O → GMP + H + Diphosphate in the cytosol. Nucleoside triphosphate pyrophosphorylase gtp (EC 3.6.1.-, 3.6.1.8, 3.6.1.9), encoded by mutT or mazG.
- ATP + H2O → AMP + H + Diphosphate in the cytosol. Nucleoside triphosphate pyrophosphorylase atp (EC 3.6.1.8, 3.6.1.9), encoded by mazG.
- GTP + H2O → Guanosine + Inorganic-triphosphate in the cytosol. Nucleoside triphosphate tripolyhydrolase, encoded by dgt.
- ADP + Reduced-thioredoxin → dADP + H2O + Oxidized-thioredoxin in the cytosol. ribonucleoside diphosphate reductase ADP (EC 1.17.4.1), encoded by (nrdA and nrdB) or (nrdE and nrdF).
- ATP + dAMP ⇌ ADP + dADP in the cytosol. deoxyadenylate kinase (EC 2.7.4.11, 2.7.4.13, 2.7.4.3), encoded by adk.
- ATP + dADP ⇌ ADP + dATP in the cytosol. nucleoside diphosphate kinase ATPdADP (EC 2.7.4.6), encoded by ndk or adk.
- dATP + H2O + H → dITP + Ammonium in the cytosol. dATP amine hydrolysis spontaneous, spontaneous (no gene).
- dITP + H2O → dIDP + H + Phosphate in the cytosol. nucleoside triphosphatase dITP, encoded by yjjX.
- dITP + H2O → dIMP + H + Diphosphate in the cytosol. Nucleoside triphosphate pyrophosphorylase ditp (EC 3.6.1.-, 3.6.1.66), encoded by yggV.
- dIMP + H2O → Deoxyinosine + Phosphate in the cytosol. 5 nucleotidase dIMP, encoded by STM2332 or surE.
- dATP + H2O → dAMP + H + Diphosphate in the cytosol. Nucleoside triphosphate pyrophosphorylase datp (EC 3.6.1.19, 3.6.1.9), encoded by mazG or ntpA.
- dAMP + H2O → Deoxyadenosine + Phosphate in the cytosol. 5 nucleotidase dAMP (EC 3.1.3.5, 3.1.3.89), encoded by STM2332 or surE.
- Deoxyadenosine + H2O + H → Deoxyinosine + Ammonium in the cytosol. Deoxyadenosine deaminase (EC 3.5.4.4), encoded by add.
- ADP + glutaredoxin-reduced → dADP + glutaredoxin-oxidized + H2O in the cytosol. ribonucleoside diphosphate reductase ADP  glutaredoxin, encoded by (ydhD and (nrdE and nrdF)) or (grxA and (nrdE and nrdF)) or (grxB and (nrdE and nrdF)) or (grxC and (nrdE and nrdF)).
- GDP + Reduced-thioredoxin → dGDP + H2O + Oxidized-thioredoxin in the cytosol. ribonucleoside diphosphate reductase GDP (EC 1.17.4.1), encoded by (nrdA and nrdB) or (nrdE and nrdF).
- ATP + dGMP ⇌ ADP + dGDP in the cytosol. deoxyguanylate kinase dGMPATP (EC 2.7.4.12, 2.7.4.13, 2.7.4.8), encoded by gmk.
- ATP + dGDP ⇌ ADP + dGTP in the cytosol. nucleoside diphosphate kinase ATPdGDP (EC 2.7.4.6), encoded by ndk or adk.
- dGTP + H2O → dGMP + H + Diphosphate in the cytosol. Nucleoside triphosphate pyrophosphorylase dgtp (EC 3.6.1.-, 3.6.1.19, 3.6.1.9), encoded by mazG or mutT.
- dGMP + H2O → Deoxyguanosine + Phosphate in the cytosol. 5 nucleotidase dGMP (EC 3.1.3.5, 3.1.3.89), encoded by STM2332 or surE.
- dGTP + H2O → Deoxyguanosine + Inorganic-triphosphate in the cytosol. Nucleoside triphosphate tripolyhydrolase (EC 3.1.5.1), encoded by dgt.
- GDP + glutaredoxin-reduced → dGDP + glutaredoxin-oxidized + H2O in the cytosol. ribonucleoside diphosphate reductase GDP  glutaredoxin, encoded by (grxC and (nrdE and nrdF)) or (grxB and (nrdE and nrdF)) or (ydhD and (nrdE and nrdF)) or (grxA and (nrdE and nrdF)).
- Reduced-thioredoxin + UDP → dUDP + H2O + Oxidized-thioredoxin in the cytosol. ribonucleoside diphosphate reductase UDP (EC 1.17.4.1), encoded by (nrdA and nrdB) or (nrdE and nrdF).
- glutaredoxin-reduced + UDP → dUDP + glutaredoxin-oxidized + H2O in the cytosol. ribonucleoside diphosphate reductase UDP  glutaredoxin, encoded by (grxB and (nrdE and nrdF)) or (grxC and (nrdE and nrdF)) or (ydhD and (nrdE and nrdF)) or (grxA and (nrdE and nrdF)).
- ATP + flavodoxin-reduced → dATP + flavodoxin-oxidized + H2O in the cytosol. ribonucleoside triphosphate reductase ATP  flavodoxin, encoded by (fldB and fpr and nrdD and nrdG) or (fldB and nrdD) or (fldA and nrdD) or (fldA and fpr and nrdD and nrdG).
- flavodoxin-reduced + GTP → dGTP + flavodoxin-oxidized + H2O in the cytosol. ribonucleoside triphosphate reductase GTP  flavodoxin, encoded by (fldA and nrdD) or (fldB and nrdD) or (fldB and fpr and nrdD and nrdG) or (fldA and fpr and nrdD and nrdG).

Genes: cpdB, surE, add, adk, cyaA, yqiE, apt, amn, apaH, cdd, udk, cmk, dcd, gmk, tmk, tdk, deoA, deoD, dut, gsk, gpt, hpt, rihC, ndk, nadD, STM2332, STM4559.S, ushA, aphA, yjjX, yjeQ, mazG, mutT, yggV, yfaO, STM1301, ntpA, dgt, xapA, udp, nrdA, nrdB, nrdE, nrdF, ydhD, grxA, grxB, grxC, fldB, fpr, nrdD, nrdG, fldA, thyA, pyrH, upp, STM3334